One subsystem of Model Exported from COBRA Toolbox (Ampholyt/ppa-yli-comparison), a genome-scale metabolic model of Yarrowia lipolytica CLIB122: 12 reactions and 10 genes.

- H2O + 3-methyl-2-oxobutanoate + 5,10-methylenetetrahydrofolate → 2-dehydropantoate + THF in the cytoplasm. 3-methyl-2-oxobutanoate hydroxymethyltransferase, encoded by YALI0B18898g.
- ATP + 3'-dephospho-CoA → H+_p+1 + CoA + ADP in the cytoplasm. dephospho-CoA kinase, encoded by YALI0F09625g.
- H+_p+1 + 2-acetyllactic acid + NADPH → (R)-2,3-dihydroxy-3-methylbutanoate + NADP(+) in the cytoplasm. acetohydroxy acid isomeroreductase, encoded by YALI0D03135g.
- ATP + pantetheine → H+_p+1 + ADP + pantetheine 4'-phosphate in the cytoplasm. ATP:pantothenate 4'-phosphotransferase, encoded by YALI0D25476g.
- H+_p+1 + NADPH + 2-dehydropantoate → NADP(+) + (R)-pantoate in the cytoplasm. 2-dehydropantoate 2-reductase, encoded by YALI0F20900g.
- (R)-pantoate + ATP + beta-alanine → H+_p+1 + AMP + diphosphate + (R)-pantothenate in the cytoplasm. pantothenate synthase, encoded by YALI0B06006g.
- H+_p+1 + ATP + pantetheine 4'-phosphate → diphosphate + 3'-dephospho-CoA in the cytoplasm. pantetheine-phosphate adenylyltransferase, encoded by YALI0D19426g.
- ATP + 3'-dephospho-CoA → H+_p+1 + CoA + ADP in the cytoplasm. dephospho-CoA kinase, encoded by YALI0F09625g.
- H+_p+1 + N-[(R)-4-phosphonopantothenoyl]-L-cysteine → CO2 + pantetheine 4'-phosphate in the cytoplasm. phosphopantothenoylcysteine decarboxylase, encoded by YALI0E06413g and YALI0C06281g.
- ATP + (R)-pantothenate → H+_p+1 + ADP + (R)-4'-phosphopantothenic acid in the cytoplasm. pantothenate kinase, encoded by YALI0D25476g.
- CTP + L-cysteine + (R)-4'-phosphopantothenic acid → H+_p+1 + CMP + diphosphate + N-[(R)-4-phosphonopantothenoyl]-L-cysteine in the cytoplasm. phosphopantothenate-cysteine ligase, encoded by YALI0C06996g.
- ATP + N-pantothenoylcysteine → H+_p+1 + ADP + N-[(R)-4-phosphonopantothenoyl]-L-cysteine in the cytoplasm. ATP:pantothenate 4'-phosphotransferase, encoded by YALI0D25476g.

Genes: YALI0F20900g, YALI0B18898g, YALI0D03135g, YALI0F09625g, YALI0D19426g, YALI0D25476g, YALI0B06006g, YALI0C06996g, YALI0E06413g, YALI0C06281g

Subsystem: Pantothenate and CoA biosynthesis